# Carbon metabolism - Melaminivora suipulveris
KEGG pathway mela01200
Organism: Melaminivora suipulveris (Prokaryotes > Bacteria > Betaproteobacteria > Melaminivora)
The steps and any description are KEGG's general ones. This genome's genes are matched to them by orthology.
Class: Pathway map

Carbon metabolism is the most basic aspect of life. This map presents an overall view of central carbon metabolism, where the number of carbons is shown for each compound denoted by a circle, excluding a cofactor (CoA, CoM, THF, or THMPT) that is replaced by an asterisk. The map contains carbon utilization pathways of glycolysis (map00010), pentose phosphate pathway (map00030), and citrate cycle (map00020), and six known carbon fixation pathways (map00710 and map00720) as well as some pathways of methane metabolism (map00680). The six carbon fixation pathways are: (1) reductive pentose phosphate cycle (Calvin cycle) in plants and cyanobacteria that perform oxygenic photosynthesis, (2) reductive citrate cycle in photosynthetic green sulfur bacteria and some chemolithoautotrophs, (3) 3-hydroxypropionate bi-cycle in photosynthetic green nonsulfur bacteria, two variants of 4-hydroxybutyrate pathways in Crenarchaeota called (4) hydroxypropionate-hydroxybutyrate cycle and (5) dicarboxylate-hydroxybutyrate cycle, and (6) reductive acetyl-CoA pathway in methanogenic bacteria.

Citrate cycle (TCA cycle, Krebs cycle) (module M00009, complete in this genome):
1) Acetyl-CoA + Oxaloacetate <=> Citrate. Citrate + CoA <=> Acetyl-CoA + H2O + Oxaloacetate (R00351, EC 2.3.3.1). Catalysed by citrate synthase: gltA (C6568_02130).
2) Citrate => Isocitrate. Citrate <=> cis-Aconitate + H2O (R01325, EC 4.2.1.3). Catalysed by aconitate hydratase: acnA (C6568_14275); aconitate hydratase 2 / 2-methylisocitrate dehydratase: acnB (C6568_02080). Then: Isocitrate <=> cis-Aconitate + H2O (R01900, EC 4.2.1.3). Catalysed by aconitate hydratase: acnA; aconitate hydratase 2 / 2-methylisocitrate dehydratase: acnB. Alternatively: Citrate <=> Isocitrate (R01324, EC 4.2.1.3). Catalysed by aconitate hydratase: acnA; aconitate hydratase 2 / 2-methylisocitrate dehydratase: acnB.
3) Isocitrate => 2-Oxoglutarate. Isocitrate + NADP+ <=> Oxalosuccinate + NADPH + H+ (R01899, EC 1.1.1.42). Catalysed by isocitrate dehydrogenase: C6568_01605, C6568_01630. Then: Oxalosuccinate <=> 2-Oxoglutarate + CO2 (R00268, EC 1.1.1.42). Catalysed by isocitrate dehydrogenase: C6568_01605, C6568_01630. Alternatively: Isocitrate + NADP+ <=> 2-Oxoglutarate + CO2 + NADPH + H+ (R00267, EC 1.1.1.42). Catalysed by isocitrate dehydrogenase: C6568_01605, C6568_01630.
4) 2-Oxoglutarate + Enzyme N6-(lipoyl)lysine => [Dihydrolipoyllysine-residue succinyltransferase] S-succinyldihydrolipoyllysine. 2-Oxoglutarate + Thiamin diphosphate <=> 3-Carboxy-1-hydroxypropyl-ThPP + CO2 (R00621, EC 1.2.4.2). Catalysed by 2-oxoglutarate dehydrogenase E1 component: sucA (C6568_00190). Then: 3-Carboxy-1-hydroxypropyl-ThPP + Enzyme N6-(lipoyl)lysine <=> [Dihydrolipoyllysine-residue succinyltransferase] S-succinyldihydrolipoyllysine + Thiamin diphosphate (R03316, EC 1.2.4.2). Catalysed by 2-oxoglutarate dehydrogenase E1 component: sucA. Alternatively: 2-Oxoglutarate + Enzyme N6-(lipoyl)lysine <=> [Dihydrolipoyllysine-residue succinyltransferase] S-succinyldihydrolipoyllysine + CO2 (R01700, EC 1.2.4.2). Catalysed by 2-oxoglutarate dehydrogenase E1 component: sucA.
5) [Dihydrolipoyllysine-residue succinyltransferase] S-succinyldihydrolipoyllysine => Succinyl-CoA + Enzyme N6-(dihydrolipoyl)lysine. Succinyl-CoA + Enzyme N6-(dihydrolipoyl)lysine <=> CoA + [Dihydrolipoyllysine-residue succinyltransferase] S-succinyldihydrolipoyllysine (R02570, EC 2.3.1.61). Catalysed by 2-oxoglutarate dehydrogenase E2 component (dihydrolipoamide succinyltransferase): C6568_00195.
6) Enzyme N6-(dihydrolipoyl)lysine => Enzyme N6-(lipoyl)lysine. Enzyme N6-(dihydrolipoyl)lysine + NAD+ <=> Enzyme N6-(lipoyl)lysine + NADH + H+ (R07618, EC 1.8.1.4). Catalysed by dihydrolipoyl dehydrogenase: lpdA (C6568_00205), lpdA (C6568_05965), C6568_17255, lpdA (C6568_17505).
7) Succinyl-CoA <=> Succinate. ATP + Succinate + CoA <=> ADP + Orthophosphate + Succinyl-CoA (R00405, EC 6.2.1.5). Catalysed by succinyl-CoA synthetase alpha subunit: C6568_10285; succinyl-CoA synthetase beta subunit: C6568_10290.
8) Succinate <=> Fumarate. Quinone + Succinate <=> Hydroquinone + Fumarate (R02164, EC 1.3.5.1). Catalysed by succinate dehydrogenase flavoprotein subunit: C6568_02115; succinate dehydrogenase iron-sulfur subunit: sdhB (C6568_02120); succinate dehydrogenase cytochrome b subunit: sdhC (C6568_02105); succinate dehydrogenase membrane anchor subunit: sdhD (C6568_02110).
9) Fumarate <=> (S)-Malate. (S)-Malate <=> Fumarate + H2O (R01082, EC 4.2.1.2). Catalysed by fumarate hydratase, class I: C6568_14075; fumarate hydratase, class II: fumC (C6568_14080).
10) (S)-Malate <=> Oxaloacetate. (S)-Malate + NAD+ <=> Oxaloacetate + NADH + H+ (R00342, EC 1.1.1.37). Catalysed by malate dehydrogenase: C6568_02095.

Glycolysis, core module involving three-carbon compounds (module M00002, complete in this genome):
1) Glycerone phosphate <=> D-Glyceraldehyde 3-phosphate. D-Glyceraldehyde 3-phosphate <=> Glycerone phosphate (R01015, EC 5.3.1.1). Catalysed by triosephosphate isomerase (TIM): C6568_13305.
2) D-Glyceraldehyde 3-phosphate <=> 3-Phospho-D-glyceroyl phosphate. D-Glyceraldehyde 3-phosphate + Orthophosphate + NAD+ <=> 3-Phospho-D-glyceroyl phosphate + NADH + H+ (R01061, EC 1.2.1.12). Catalysed by glyceraldehyde 3-phosphate dehydrogenase (phosphorylating): gap (C6568_09870).
3) 3-Phospho-D-glyceroyl phosphate <=> 3-Phospho-D-glycerate. ATP + 3-Phospho-D-glycerate <=> ADP + 3-Phospho-D-glyceroyl phosphate (R01512, EC 2.7.2.3). Catalysed by phosphoglycerate kinase: pgk (C6568_08670).
4) 3-Phospho-D-glycerate <=> 2-Phospho-D-glycerate. 2-Phospho-D-glycerate <=> 3-Phospho-D-glycerate (R01518, EC 5.4.2.11). Catalysed by 2,3-bisphosphoglycerate-dependent phosphoglycerate mutase: C6568_12650; 2,3-bisphosphoglycerate-dependent phosphoglycerate mutase: C6568_06190.
5) 2-Phospho-D-glycerate <=> Phosphoenolpyruvate. 2-Phospho-D-glycerate <=> Phosphoenolpyruvate + H2O (R00658, EC 4.2.1.11). Catalysed by enolase 1/2/3: C6568_13515.
6) Phosphoenolpyruvate => Pyruvate. ATP + Pyruvate <=> ADP + Phosphoenolpyruvate (R00200, EC 2.7.1.40). Catalysed by pyruvate kinase: pyk (C6568_09820).

Pentose phosphate pathway, non-oxidative phase, fructose-6P => ribose-5P (module M00007, complete in this genome):
1) D-Fructose 6-phosphate + D-Glyceraldehyde 3-phosphate <=> D-Erythrose 4-phosphate + D-Xylulose 5-phosphate (R01067, EC 2.2.1.1). Catalysed by transketolase: tkt (C6568_09865).
2) D-Erythrose 4-phosphate + D-Fructose 6-phosphate <=> Sedoheptulose 7-phosphate + D-Glyceraldehyde 3-phosphate. Sedoheptulose 7-phosphate + D-Glyceraldehyde 3-phosphate <=> D-Erythrose 4-phosphate + D-Fructose 6-phosphate (R08575, EC 2.2.1.2). Catalysed by transaldolase: tal (C6568_04850).
3) Sedoheptulose 7-phosphate + D-Glyceraldehyde 3-phosphate <=> D-Ribose 5-phosphate + D-Xylulose 5-phosphate (R01641, EC 2.2.1.1). Catalysed by transketolase: tkt.
4) D-Xylulose 5-phosphate <=> D-Ribulose 5-phosphate. D-Ribulose 5-phosphate <=> D-Xylulose 5-phosphate (R01529, EC 5.1.3.1). Catalysed by ribulose-phosphate 3-epimerase: C6568_07185.
5) D-Ribulose 5-phosphate <=> D-Ribose 5-phosphate. D-Ribose 5-phosphate <=> D-Ribulose 5-phosphate (R01056, EC 5.3.1.6). Catalysed by ribose 5-phosphate isomerase A: C6568_17465.

Glyoxylate cycle (module M00012, complete in this genome):
1) Acetyl-CoA + Oxaloacetate <=> Citrate. Reaction R00351 (gltA), as in step 1 of module M00009.
2) Citrate => cis-Aconitate. Reaction R01325 (acnA, acnB), as in step 2 of module M00009.
3) cis-Aconitate => Isocitrate. Reaction R01900 (acnA, acnB), as in step 2 of module M00009.
4) Isocitrate => Glyoxylate. Isocitrate <=> Succinate + Glyoxylate (R00479, EC 4.1.3.1). Catalysed by isocitrate/methylisocitrate lyase: C6568_15210.
5) Acetyl-CoA + Glyoxylate <=> (S)-Malate. (S)-Malate + CoA <=> Acetyl-CoA + H2O + Glyoxylate (R00472, EC 2.3.3.9). Catalysed by malate synthase: C6568_07410.
6) (S)-Malate <=> Oxaloacetate. Reaction R00342 (C6568_02095), as in step 10 of module M00009.

Glycine cleavage system (module M00621, complete in this genome):
1) Glycine + Lipoylprotein <=> [Protein]-S8-aminomethyldihydrolipoyllysine + CO2 (R03425, EC 1.4.4.2). Catalysed by glycine cleavage system P protein (glycine dehydrogenase): gcvP (C6568_16230).
2) [Protein]-S8-aminomethyldihydrolipoyllysine + Tetrahydrofolate <=> Dihydrolipoylprotein + 5,10-Methylenetetrahydrofolate + Ammonia (R04125, EC 2.1.2.10). Catalysed by glycine cleavage system T protein (aminomethyltransferase): gcvT (C6568_16240).
3) Dihydrolipoylprotein => Lipoylprotein. Dihydrolipoylprotein + NAD+ <=> Lipoylprotein + NADH + H+ (R03815, EC 1.8.1.4). Catalysed by dihydrolipoyl dehydrogenase: lpdA, C6568_17255.
4) From the substrate of step 2: Glycine + Tetrahydrofolate => Ammonia + 5,10-Methylenetetrahydrofolate. Glycine + Tetrahydrofolate + NAD+ <=> 5,10-Methylenetetrahydrofolate + Ammonia + CO2 + NADH + H+ (R01221, EC 1.4.1.27). Catalysed by glycine cleavage system P protein (glycine dehydrogenase): gcvP; dihydrolipoyl dehydrogenase: lpdA, C6568_17255; glycine cleavage system T protein (aminomethyltransferase): gcvT; glycine cleavage system H protein: gcvH (C6568_16235).

Serine biosynthesis, glycerate-3P => serine (module M00020, complete in this genome):
1) 3-Phospho-D-glycerate => 3-Phosphonooxypyruvate. 3-Phospho-D-glycerate + NAD+ <=> 3-Phosphonooxypyruvate + NADH + H+ (R01513, EC 1.1.1.95). Catalysed by D-3-phosphoglycerate dehydrogenase / 2-oxoglutarate reductase: C6568_01720, C6568_03855.
2) 3-Phosphonooxypyruvate => O-Phospho-L-serine. O-Phospho-L-serine + 2-Oxoglutarate <=> 3-Phosphonooxypyruvate + L-Glutamate (R04173, EC 2.6.1.52). Catalysed by phosphoserine aminotransferase: C6568_01150.
3) O-Phospho-L-serine => L-Serine. O-Phospho-L-serine + H2O <=> L-Serine + Orthophosphate (R00582, EC 3.1.3.3). Catalysed by phosphoserine phosphatase: serB (C6568_00625).

Cysteine biosynthesis, serine => cysteine (module M00021, complete in this genome):
1) L-Serine => O-Acetyl-L-serine. L-Serine + Acetyl-CoA <=> O-Acetyl-L-serine + CoA (R00586, EC 2.3.1.30). Catalysed by serine O-acetyltransferase: cysE (C6568_14660).
2) O-Acetyl-L-serine + Hydrogen sulfide => L-Cysteine. O-Acetyl-L-serine + Hydrogen sulfide <=> L-Cysteine + Acetate (R00897, EC 2.5.1.47). Catalysed by cysteine synthase: cysK (C6568_11670), C6568_13840.

Phosphate acetyltransferase-acetate kinase pathway, acetyl-CoA => acetate (module M00579, complete in this genome):
1) Acetyl-CoA <=> Acetyl phosphate. Acetyl-CoA + Orthophosphate <=> CoA + Acetyl phosphate (R00230, EC 2.3.1.8). Catalysed by phosphate acetyltransferase: C6568_06340.
2) Acetyl phosphate <=> Acetate. ATP + Acetate <=> ADP + Acetyl phosphate (R00315, EC 2.7.2.1). Catalysed by acetate kinase: C6568_06335.

Reductive pentose phosphate cycle (Calvin cycle) (module M00165, partly present):
1) CO2 + D-Ribulose 1,5-bisphosphate => 3-Phospho-D-glycerate. Reaction R00024. No gene is listed for this step.
2) 3-Phospho-D-glycerate <=> 3-Phospho-D-glyceroyl phosphate. Reaction R01512 (pgk), as in step 3 of module M00002.
3) 3-Phospho-D-glyceroyl phosphate <=> D-Glyceraldehyde 3-phosphate. Reaction R01061 (gap), as in step 2 of module M00002.
4) D-Glyceraldehyde 3-phosphate <=> Glycerone phosphate. Reaction R01015 (C6568_13305), as in step 1 of module M00002.
5) D-Glyceraldehyde 3-phosphate + Glycerone phosphate <=> D-Fructose 1,6-bisphosphate. D-Fructose 1,6-bisphosphate <=> Glycerone phosphate + D-Glyceraldehyde 3-phosphate (R01068, EC 4.1.2.13). Catalysed by fructose-bisphosphate aldolase, class II: C6568_09815.
6) D-Fructose 1,6-bisphosphate => D-Fructose 6-phosphate. D-Fructose 1,6-bisphosphate + H2O <=> D-Fructose 6-phosphate + Orthophosphate (R00762, EC 3.1.3.11). Catalysed by fructose-1,6-bisphosphatase I: C6568_17690.
7) D-Fructose 6-phosphate + D-Glyceraldehyde 3-phosphate <=> D-Erythrose 4-phosphate + D-Xylulose 5-phosphate. Reaction R01067 (tkt), as in step 1 of module M00007.
8) D-Erythrose 4-phosphate + Glycerone phosphate => Sedoheptulose 1,7-bisphosphate. Sedoheptulose 1,7-bisphosphate <=> Glycerone phosphate + D-Erythrose 4-phosphate (R01829, EC 4.1.2.13). Catalysed by fructose-bisphosphate aldolase, class II: C6568_09815.
9) From the product of step 7: D-Erythrose 4-phosphate + D-Fructose 6-phosphate <=> Sedoheptulose 7-phosphate + D-Glyceraldehyde 3-phosphate. Reaction R08575 (tal), as in step 2 of module M00007.
10) From the product of step 8: Sedoheptulose 1,7-bisphosphate => Sedoheptulose 7-phosphate. Reaction R01845. No gene is listed for this step.
11) Sedoheptulose 7-phosphate + D-Glyceraldehyde 3-phosphate <=> D-Ribose 5-phosphate + D-Xylulose 5-phosphate. Reaction R01641 (tkt), as in step 3 of module M00007.
12) D-Ribose 5-phosphate <=> D-Ribulose 5-phosphate. Reaction R01056 (C6568_17465), as in step 5 of module M00007.
13) From the product of step 11: D-Xylulose 5-phosphate <=> D-Ribulose 5-phosphate. Reaction R01529 (C6568_07185), as in step 4 of module M00007.
14) D-Ribulose 5-phosphate => D-Ribulose 1,5-bisphosphate. Reaction R01523. No gene is listed for this step.

Dicarboxylate-hydroxybutyrate cycle (module M00374, partly present):
1) Acetyl-CoA <=> Pyruvate. Reaction R01196. No gene is listed for this step.
2) Pyruvate => Phosphoenolpyruvate. ATP + Pyruvate + H2O <=> AMP + Phosphoenolpyruvate + Orthophosphate (R00199, EC 2.7.9.2). Catalysed by pyruvate, water dikinase: C6568_14575.
3) Phosphoenolpyruvate => Oxaloacetate. Orthophosphate + Oxaloacetate <=> H2O + Phosphoenolpyruvate + CO2 (R00345, EC 4.1.1.31). Catalysed by phosphoenolpyruvate carboxylase: C6568_14155.
4) Oxaloacetate <=> (S)-Malate. Reaction R00342 (C6568_02095), as in step 10 of module M00009.
5) (S)-Malate <=> Fumarate. Reaction R01082 (C6568_14075, fumC), as in step 9 of module M00009.
6) Fumarate <=> Succinate. Reaction R02164 (C6568_02115, sdhB, sdhC, sdhD), as in step 8 of module M00009.
7) Succinate <=> Succinyl-CoA. Reaction R00405 (C6568_10285, C6568_10290), as in step 7 of module M00009.
8) Succinyl-CoA => Succinate semialdehyde. Reaction R09280. No gene is listed for this step.
9) Succinate semialdehyde <=> 4-Hydroxybutanoic acid. Reaction R09281. No gene is listed for this step.
10) 4-Hydroxybutanoic acid => 4-Hydroxybutyryl-CoA. Reaction R09279. No gene is listed for this step.
11) 4-Hydroxybutyryl-CoA <=> Crotonoyl-CoA. 4-Hydroxybutyryl-CoA <=> Crotonoyl-CoA + H2O (R10782, EC 4.2.1.120). Catalysed by 4-hydroxybutyryl-CoA dehydratase / vinylacetyl-CoA-Delta-isomerase: C6568_04615.
12) Crotonoyl-CoA <=> (S)-3-Hydroxybutanoyl-CoA. (S)-3-Hydroxybutanoyl-CoA <=> Crotonoyl-CoA + H2O (R03026, EC 4.2.1.150, 4.2.1.17). Catalysed by short-chain-enoyl-CoA hydratase: C6568_08320; 3-hydroxyacyl-CoA dehydrogenase / enoyl-CoA hydratase / 3-hydroxybutyryl-CoA epimerase: C6568_13675.
13) (S)-3-Hydroxybutanoyl-CoA <=> Acetoacetyl-CoA. (S)-3-Hydroxybutanoyl-CoA + NAD+ <=> Acetoacetyl-CoA + NADH + H+ (R01975, EC 1.1.1.35). Catalysed by 3-hydroxyacyl-CoA dehydrogenase / enoyl-CoA hydratase / 3-hydroxybutyryl-CoA epimerase: C6568_13675; 3-hydroxyacyl-CoA dehydrogenase: C6568_01980, C6568_05360, C6568_11590.
14) Acetoacetyl-CoA <=> Acetyl-CoA. 2 Acetyl-CoA <=> CoA + Acetoacetyl-CoA (R00238, EC 2.3.1.9). Catalysed by acetyl-CoA C-acetyltransferase: C6568_00855, C6568_01975, C6568_08380, C6568_11280, C6568_11595, C6568_13680, C6568_16205.

Glycolysis (Embden-Meyerhof pathway), glucose => pyruvate (module M00001, partly present):
1) alpha-D-Glucose => alpha-D-Glucose 6-phosphate. ATP + alpha-D-Glucose <=> ADP + alpha-D-Glucose 6-phosphate (R01786, EC 2.7.1.2). Catalysed by glucokinase: C6568_06135.
2) alpha-D-Glucose 6-phosphate <=> D-Fructose 6-phosphate (R13199, EC 5.3.1.9). Catalysed by glucose-6-phosphate isomerase: C6568_04845.
3) D-Fructose 6-phosphate => D-Fructose 1,6-bisphosphate. Reaction R00756 or R05805. No gene is listed for this step.
4) D-Fructose 1,6-bisphosphate <=> Glycerone phosphate + D-Glyceraldehyde 3-phosphate. Reaction R01068 (C6568_09815), as in step 5 of module M00165.
5) Glycerone phosphate <=> D-Glyceraldehyde 3-phosphate. Reaction R01015 (C6568_13305), as in step 1 of module M00002.
6) D-Glyceraldehyde 3-phosphate <=> 3-Phospho-D-glyceroyl phosphate. Reaction R01061 (gap), as in step 2 of module M00002.
7) 3-Phospho-D-glyceroyl phosphate <=> 3-Phospho-D-glycerate. Reaction R01512 (pgk), as in step 3 of module M00002.
8) 3-Phospho-D-glycerate <=> 2-Phospho-D-glycerate. Reaction R01518 (C6568_12650, C6568_06190), as in step 4 of module M00002.
9) 2-Phospho-D-glycerate <=> Phosphoenolpyruvate. Reaction R00658 (C6568_13515), as in step 5 of module M00002.
10) Phosphoenolpyruvate => Pyruvate. Reaction R00200 (pyk), as in step 6 of module M00002.

Pentose phosphate pathway (Pentose phosphate cycle) (module M00004, partly present):
1) beta-D-Glucose 6-phosphate => D-Glucono-1,5-lactone 6-phosphate. beta-D-Glucose 6-phosphate + NADP+ <=> D-Glucono-1,5-lactone 6-phosphate + NADPH + H+ (R02736, EC 1.1.1.363, 1.1.1.49). Catalysed by glucose-6-phosphate 1-dehydrogenase: zwf (C6568_04855). Alternatively: beta-D-Glucose 6-phosphate + NAD+ <=> D-Glucono-1,5-lactone 6-phosphate + NADH + H+ (R10907, EC 1.1.1.363). Catalysed by glucose-6-phosphate 1-dehydrogenase: zwf.
2) D-Glucono-1,5-lactone 6-phosphate => 6-Phospho-D-gluconate. Reaction R02035. No gene is listed for this step.
3) 6-Phospho-D-gluconate => D-Ribulose 5-phosphate. Reaction R01528 or R10221. No gene is listed for this step.
4) D-Ribulose 5-phosphate <=> D-Xylulose 5-phosphate. Reaction R01529 (C6568_07185), as in step 4 of module M00007.
5) From the product of step 3: D-Ribulose 5-phosphate <=> D-Ribose 5-phosphate. Reaction R01056 (C6568_17465), as in step 5 of module M00007.
6) D-Ribose 5-phosphate + D-Xylulose 5-phosphate <=> Sedoheptulose 7-phosphate + D-Glyceraldehyde 3-phosphate. Reaction R01641 (tkt), as in step 3 of module M00007.
7) Sedoheptulose 7-phosphate + D-Glyceraldehyde 3-phosphate <=> D-Erythrose 4-phosphate + D-Fructose 6-phosphate. Reaction R08575 (tal), as in step 2 of module M00007.
8) D-Erythrose 4-phosphate + D-Xylulose 5-phosphate <=> D-Fructose 6-phosphate + D-Glyceraldehyde 3-phosphate. Reaction R01067 (tkt), as in step 1 of module M00007.
9) D-Fructose 6-phosphate <=> alpha-D-Glucose 6-phosphate. Reaction R13199 (C6568_04845), as in step 2 of module M00001.
10) alpha-D-Glucose 6-phosphate <=> beta-D-Glucose 6-phosphate (R02739, EC 5.3.1.9). Catalysed by glucose-6-phosphate isomerase: C6568_04845.

Formaldehyde assimilation, serine pathway (module M00346, partly present):
1) Glycine => L-Serine. 5,10-Methylenetetrahydrofolate + Glycine + H2O <=> Tetrahydrofolate + L-Serine (R00945, EC 2.1.2.1). Catalysed by glycine hydroxymethyltransferase: glyA (C6568_14895).
2) L-Serine => Hydroxypyruvate. Reaction R00588. No gene is listed for this step.
3) Hydroxypyruvate => D-Glycerate. Reaction R01388. No gene is listed for this step.
4) D-Glycerate => 2-Phospho-D-glycerate. D-Glycerate + ATP <=> 2-Phospho-D-glycerate + ADP (R08572, EC 2.7.1.165). Catalysed by glycerate 2-kinase: C6568_14195.
5) 2-Phospho-D-glycerate <=> Phosphoenolpyruvate. Reaction R00658 (C6568_13515), as in step 5 of module M00002.
6) Phosphoenolpyruvate => Oxaloacetate. Reaction R00345 (C6568_14155), as in step 3 of module M00374.
7) Oxaloacetate <=> (S)-Malate. Reaction R00342 (C6568_02095), as in step 10 of module M00009.
8) (S)-Malate => L-Malyl-CoA. Reaction R01256. No gene is listed for this step.
9) L-Malyl-CoA <=> Glyoxylate. Reaction R00473. No gene is listed for this step.
10) Glyoxylate => Glycine. Reaction R00588. No gene is listed for this step.

Entner-Doudoroff pathway, glucose-6P => glyceraldehyde-3P + pyruvate (module M00008, partly present):
1) beta-D-Glucose 6-phosphate => D-Glucono-1,5-lactone 6-phosphate. Reaction R02736 (zwf), as in step 1 of module M00004.
2) D-Glucono-1,5-lactone 6-phosphate => 6-Phospho-D-gluconate. Reaction R02035. No gene is listed for this step.
3) 6-Phospho-D-gluconate => 2-Dehydro-3-deoxy-6-phospho-D-gluconate. 6-Phospho-D-gluconate <=> 2-Dehydro-3-deoxy-6-phospho-D-gluconate + H2O (R02036, EC 4.2.1.12). Catalysed by phosphogluconate dehydratase: C6568_01020.
4) 2-Dehydro-3-deoxy-6-phospho-D-gluconate <=> D-Glyceraldehyde 3-phosphate + Pyruvate (R05605, EC 4.1.2.14). Catalysed by 2-dehydro-3-deoxyphosphogluconate aldolase / (4S)-4-hydroxy-2-oxoglutarate aldolase: C6568_01015.

Propanoyl-CoA metabolism, propanoyl-CoA => succinyl-CoA (module M00741, partly present):
1) Propanoyl-CoA => (S)-Methylmalonyl-CoA. ATP + Propanoyl-CoA + HCO3- <=> ADP + Orthophosphate + (S)-Methylmalonyl-CoA (R01859, EC 6.4.1.3). Catalysed by propionyl-CoA carboxylase alpha subunit: C6568_00930; propionyl-CoA carboxylase beta subunit: C6568_00925.
2) (S)-Methylmalonyl-CoA => (R)-Methylmalonyl-CoA. Reaction R02765. No gene is listed for this step.
3) (R)-Methylmalonyl-CoA <=> Succinyl-CoA (R00833, EC 5.4.99.2). Catalysed by methylmalonyl-CoA mutase: C6568_00915.

Further reactions:
- Acetyl-CoA => Malonyl-CoA. ATP + Acetyl-CoA + HCO3- <=> ADP + Orthophosphate + Malonyl-CoA (R00742, EC 6.4.1.2). Catalysed by acetyl-CoA carboxylase, biotin carboxylase subunit: accC (C6568_11925); acetyl-CoA carboxylase carboxyl transferase subunit alpha: C6568_01810; acetyl-CoA carboxylase carboxyl transferase subunit beta: C6568_02990; acetyl-CoA carboxylase biotin carboxyl carrier protein: C6568_11920.
- 3-Hydroxypropionyl-CoA => Propenoyl-CoA. 3-Hydroxypropionyl-CoA <=> Propenoyl-CoA + H2O (R03045, EC 4.2.1.17). Catalysed by 3-hydroxyacyl-CoA dehydrogenase / enoyl-CoA hydratase / 3-hydroxybutyryl-CoA epimerase: C6568_13675.
- Acetoacetyl-CoA <=> (R)-3-Hydroxybutanoyl-CoA. (R)-3-Hydroxybutanoyl-CoA + NADP+ <=> Acetoacetyl-CoA + NADPH + H+ (R01977, EC 1.1.1.36). Catalysed by acetoacetyl-CoA reductase: C6568_00860.
- Hydrogen peroxide => Oxygen. 2 Hydrogen peroxide <=> Oxygen + 2 H2O (R00009, EC 1.11.1.6). Catalysed by catalase: C6568_01055, C6568_16330.
- Acetate => Acetyl-CoA. ATP + Acetate + CoA <=> AMP + Diphosphate + Acetyl-CoA (R00235, EC 6.2.1.1). Catalysed by acetyl-CoA synthetase: acs (C6568_14115).
- 10-Formyltetrahydrofolate => 5,10-Methenyltetrahydrofolate. 5,10-Methenyltetrahydrofolate + H2O <=> 10-Formyltetrahydrofolate + H+ (R01655, EC 3.5.4.9). Catalysed by methylenetetrahydrofolate dehydrogenase (NADP+) / methenyltetrahydrofolate cyclohydrolase: C6568_17480.
- 5,10-Methenyltetrahydrofolate => 5,10-Methylenetetrahydrofolate. 5,10-Methylenetetrahydrofolate + NADP+ <=> 5,10-Methenyltetrahydrofolate + NADPH (R01220, EC 1.5.1.5). Catalysed by methylenetetrahydrofolate dehydrogenase (NADP+) / methenyltetrahydrofolate cyclohydrolase: C6568_17480.
- 5,10-Methylenetetrahydrofolate => 5-Methyltetrahydrofolate. 5-Methyltetrahydrofolate + NAD+ <=> 5,10-Methylenetetrahydrofolate + NADH + H+ (R07168, EC 1.5.1.54). Catalysed by methylenetetrahydrofolate reductase (NADH): metF (C6568_05200).
- Propanoyl-CoA => Propenoyl-CoA. Electron-transferring flavoprotein + Propanoyl-CoA <=> Reduced electron-transferring flavoprotein + Propenoyl-CoA (R04432, EC 1.3.8.1). Catalysed by butyryl-CoA dehydrogenase: C6568_11335.
- 3-Oxopropanoate => Acetyl-CoA. 3-Oxopropanoate + CoA + NAD+ <=> Acetyl-CoA + CO2 + NADH + H+ (R00705, EC 1.2.1.18, 1.2.1.27). Catalysed by malonate-semialdehyde dehydrogenase (acetylating) / methylmalonate-semialdehyde dehydrogenase: mmsA (C6568_09145), mmsA (C6568_17175).
- 3-Oxopropanoate => Acetyl-CoA. 3-Oxopropanoate + CoA + NADP+ <=> Acetyl-CoA + CO2 + NADPH + H+ (R00706, EC 1.2.1.18). Catalysed by malonate-semialdehyde dehydrogenase (acetylating) / methylmalonate-semialdehyde dehydrogenase: mmsA.
- (S)-Malate <=> Pyruvate + CO2. (S)-Malate + NADP+ <=> Pyruvate + CO2 + NADPH + H+ (R00216, EC 1.1.1.40). Catalysed by malate dehydrogenase (oxaloacetate-decarboxylating)(NADP+): C6568_09190, C6568_14165.
- D-Ribose 5-phosphate <=> 5-Phospho-alpha-D-ribose 1-diphosphate. ATP + D-Ribose 5-phosphate <=> AMP + 5-Phospho-alpha-D-ribose 1-diphosphate (R01049, EC 2.7.6.1). Catalysed by ribose-phosphate pyrophosphokinase: C6568_13155.
- 2-Oxoglutarate <=> L-Glutamate. L-Glutamate + NADP+ + H2O <=> 2-Oxoglutarate + Ammonia + NADPH + H+ (R00248, EC 1.4.1.3). Catalysed by glutamate dehydrogenase (NAD(P)+): C6568_08300.
- (Z)-But-2-ene-1,2,3-tricarboxylate <=> (2S,3R)-3-Hydroxybutane-1,2,3-tricarboxylate. (2S,3R)-3-Hydroxybutane-1,2,3-tricarboxylate <=> (Z)-But-2-ene-1,2,3-tricarboxylate + H2O (R04425, EC 4.2.1.99). Catalysed by aconitate hydratase 2 / 2-methylisocitrate dehydratase: acnB; aconitate hydratase A / 2-methylisocitrate dehydratase: acnA.
- Pyruvate => Acetyl-CoA. Pyruvate + CoA + NAD+ <=> Acetyl-CoA + CO2 + NADH + H+ (R00209, EC 1.2.1.104). Catalysed by pyruvate dehydrogenase E1 component: aceE (C6568_17495); dihydrolipoyl dehydrogenase: lpdA, C6568_17255; pyruvate dehydrogenase E2 component (dihydrolipoyllysine-residue acetyltransferase): aceF (C6568_17500).
- Butanoyl-CoA => Crotonoyl-CoA. Butanoyl-CoA + FAD <=> FADH2 + Crotonoyl-CoA (R01175, EC 1.3.8.1). Catalysed by butyryl-CoA dehydrogenase: C6568_11335.
- (S)-3-Hydroxybutanoyl-CoA <=> Acetoacetyl-CoA. (S)-3-Hydroxybutanoyl-CoA + NADP+ <=> Acetoacetyl-CoA + NADPH + H+ (R01976, EC 1.1.1.157). Catalysed by 3-hydroxybutyryl-CoA dehydrogenase: C6568_06350.
- 2-Oxoglutarate => Succinyl-CoA. 2-Oxoglutarate + CoA + NAD+ <=> Succinyl-CoA + CO2 + NADH + H+ (R08549, EC 1.2.1.105). Catalysed by 2-oxoglutarate dehydrogenase E1 component: sucA; dihydrolipoyl dehydrogenase: lpdA, C6568_17255; 2-oxoglutarate dehydrogenase E2 component (dihydrolipoamide succinyltransferase): C6568_00195.
- alpha-D-Glucose 6-phosphate <=> beta-D-Fructose 6-phosphate (R02740, EC 5.3.1.9). Catalysed by glucose-6-phosphate isomerase: C6568_04845.
- L-Serine => Ammonia + Pyruvate. L-Serine <=> Pyruvate + Ammonia (R00220, EC 4.3.1.17, 4.3.1.19). Catalysed by L-serine dehydratase: C6568_08480; threonine dehydratase: ilvA (C6568_04920), C6568_09390, C6568_10900.
- Formate => CO2. Formate + NAD+ <=> H+ + CO2 + NADH (R00519, EC 1.17.1.9). Catalysed by formate dehydrogenase major subunit: fdnG (C6568_12920); formate dehydrogenase iron-sulfur subunit: fdxH (C6568_12915); formate dehydrogenase subunit gamma: C6568_12910.
- Formaldehyde => Formate. S-Formylglutathione + H2O <=> Formate + Glutathione (R00527, EC 3.1.2.12). Catalysed by S-formylglutathione hydrolase: fghA (C6568_02140).
- Formaldehyde => Formate. S-(Hydroxymethyl)glutathione + NAD+ <=> S-Formylglutathione + NADH + H+ (R06983, EC 1.1.1.284). Catalysed by S-(hydroxymethyl)glutathione dehydrogenase / alcohol dehydrogenase: C6568_02135.

Modules complete in this genome:
- Serine biosynthesis, glycerate-3P => serine (M00020)
- Cysteine biosynthesis, serine => cysteine (M00021)
- Citrate cycle, first carbon oxidation, oxaloacetate => 2-oxoglutarate (M00010)
- Citrate cycle, second carbon oxidation, 2-oxoglutarate => oxaloacetate (M00011)
- Glyoxylate cycle (M00012)
- Glycolysis, core module involving three-carbon compounds (M00002)
- PRPP biosynthesis, ribose-5P => PRPP (M00005)
- Pentose phosphate pathway, non-oxidative phase, fructose-6P => ribose-5P (M00007)
- Citrate cycle (TCA cycle, Krebs cycle) (M00009)
- Glycine cleavage system (M00621)
- Phosphate acetyltransferase-acetate kinase pathway, acetyl-CoA => acetate (M00579)
- CAM (Crassulacean acid metabolism), dark (M00168)
- Pyruvate oxidation, pyruvate => acetyl-CoA (M00307)
